# Cardiolipin Biosynthesis CL(12:0/i-12:0/14:0/19:0) (SMP0267049)

Organism: Mus musculus
Category: Metabolite Pathway / Metabolic

## Description
Cardiolipin (CL) is an important component of the inner mitochondrial membrane where it constitutes about 20% of the total lipid composition. It is essential for the optimal function of numerous enzymes that are involved in mitochondrial energy metabolism (Wikipedia). Cardiolipin biosynthesis occurs mainly in the mitochondria, but there also exists an alternative synthesis route for CDP-diacylglycerol that takes place in the endoplasmic reticulum. This second route may supplement this pathway. All membrane-localized enzymes are coloured dark green in the image. First, dihydroxyacetone phosphate (or glycerone phosphate) from glycolysis is used by the cytosolic enzyme glycerol-3-phosphate dehydrogenase [NAD(+)] to synthesize sn-glycerol 3-phosphate. Second, the mitochondrial outer membrane enzyme glycerol-3-phosphate acyltransferase esterifies an acyl-group to the sn-1 position of sn-glycerol 3-phosphate to form 1-acyl-sn-glycerol 3-phosphate (lysophosphatidic acid or LPA). Third, the enzyme 1-acyl-sn-glycerol-3-phosphate acyltransferase converts LPA into phosphatidic acid (PA or 1,2-diacyl-sn-glycerol 3-phosphate) by esterifying an acyl-group to the sn-2 position of the glycerol backbone. PA is then transferred to the inner mitochondrial membrane to continue cardiolipin synthesis. Fourth, magnesium-dependent phosphatidate cytidylyltransferase catalyzes the conversion of PA into CDP-diacylglycerol. Fifth, CDP-diacylglycerol--glycerol-3-phosphate 3-phosphatidyltransferase synthesizes phosphatidylglycerophosphate (PGP). Sixth, phosphatidylglycerophosphatase and protein-tyrosine phosphatase dephosphorylates PGP to form phosphatidylglycerol (PG). Last, cardiolipin synthase catalyzes the synthesis of cardiolipin by transferring a phosphatidyl group from a second CDP-diacylglycerol to PG. It requires a divalent metal cation cofactor.

## Reactions among these elements
1. Dihydroxyacetone phosphate + NADH => Glycerol 3-phosphate + NAD; catalyst: Glycerol-3-phosphate dehydrogenase [NAD(+)], cytoplasmic (Gpd1)
2. Lauroyl-CoA + Glycerol 3-phosphate => Coenzyme A + LysoPA(12:0/0:0); catalyst: Glycerol-3-phosphate acyltransferase (Gpam), glycerol-3-phosphate acyltransferase

## Proteins
Glycerol-3-phosphate dehydrogenase [NAD(+)], cytoplasmic (Gpd1, P13707); Glycerol-3-phosphate dehydrogenase [NAD(+)], cytoplasmic (Gpd1, Q5DTS5); 1-Acyl-sn-glycerol-3-phosphate acyltransferase epsilon (Agpat5, Q9D1E8); 1-acyl-sn-glycerol-3-phosphate acyltransferase epsilon (Agpat5, Q8CGN6); Phosphatidate cytidylyltransferase 2 (Cds2, Q99L43); Phosphatidate cytidylyltransferase 2 (Cds2, Q6NSU1); CDP-diacylglycerol--glycerol-3-phosphate 3-phosphatidyltransferase, mitochondrial (Pgs1, Q8BHF7); CDP-diacylglycerol--glycerol-3-phosphate 3-phosphatidyltransferase, mitochondrial (Pgs1, Q8R4R7); Phosphatidylglycerophosphatase and protein-tyrosine phosphatase 1 (Ptpmt1, Q66GT5); Phosphatidylglycerophosphatase and protein-tyrosine phosphatase 1 (Ptpmt1, Q9D622); Glycerol-3-phosphate acyltransferase; Cardiolipin synthase

## Genes in the diagram
Gpam, Crls1

## Metabolites
Coenzyme A; Cytidine monophosphate; Cytidine triphosphate; Dihydroxyacetone phosphate; Glycerol 3-phosphate; Hydrogen Ion; Isododecanoyl-CoA; Lauroyl-CoA; LysoPA(12:0/0:0); NAD; NADH; PG(16:0/16:0); Phosphate; Pyrophosphate; Water

## References
PMID 3027100, PMID 3755721, PMID 3015943, PMID 1721057, PMID 16682971, PMID 16141072